Glycine, serine, alanine, and threonine metabolism in Blautia nov ERR1204049
Subsystem of AGORA2 Blautia nov ERR1204049, a genome-scale metabolic model of Blautia nov ERR1204049, version 2.01. It holds 13 reactions and 14 genes.

- L-aspartate + ATP => 4-Phospho-L-aspartate + ADP in the cytosol. aspartate kinase, irreversible, encoded by ERR1204049.contigs.RAST.CDS.761 or ERR1204049.contigs.RAST.CDS.2869.
- L-Aspartate 4-semialdehyde + NADP+ + phosphate <=> 4-Phospho-L-aspartate + H+ + NADPH in the cytosol. aspartate-semialdehyde dehydrogenase (EC 1.2.1.11), encoded by ERR1204049.contigs.RAST.CDS.2413.
- L-serine + 5,6,7,8-Tetrahydrofolate => Glycine + H2O + 5,10-Methylenetetrahydrofolate in the cytosol. glycine hydroxymethyltransferase, no gene assigned.
- L-homoserine + NAD+ <=> L-Aspartate 4-semialdehyde + H+ + NADH in the cytosol. homoserine dehydrogenase (NADH) (EC 1.1.1.3), encoded by ERR1204049.contigs.RAST.CDS.1090 or ERR1204049.contigs.RAST.CDS.2868.
- L-homoserine + NADP+ <=> L-Aspartate 4-semialdehyde + H+ + NADPH in the cytosol. homoserine dehydrogenase (NADPH) (EC 1.1.1.3), encoded by ERR1204049.contigs.RAST.CDS.1090 or ERR1204049.contigs.RAST.CDS.2868.
- ATP + L-homoserine => ADP + H+ + O-phosphonato-L-homoserine(2-) in the cytosol. homoserine kinase (EC 2.7.1.39), encoded by ERR1204049.contigs.RAST.CDS.68.
- H2O + O-phosphonato-L-homoserine(2-) => phosphate + L-threonine in the cytosol. Threonine Synthase (EC 4.2.3.1), encoded by ERR1204049.contigs.RAST.CDS.1944.
- L-threonine => Acetaldehyde + Glycine in the cytosol. Threonine aldolase, encoded by ERR1204049.contigs.RAST.CDS.587.
- NAD+ + L-threonine => L-2-amino-3-oxobutanoic acid + H+ + NADH in the cytosol. L-threonine dehydrogenase (EC 1.1.1.103), encoded by ERR1204049.contigs.RAST.CDS.2937 or ERR1204049.contigs.RAST.CDS.3176.
- L-threonine => 2-Oxobutanoate + Ammonium in the cytosol. L-Threonine Deaminase (EC 4.3.1.19), encoded by ERR1204049.contigs.RAST.CDS.2519.
- 3-Phospho-D-glycerate + NAD+ <=> 3-phosphonatooxypyruvate(3-) + H+ + NADH in the cytosol. 3-Phospho-D-glycerateNAD+ 2-oxidoreductase (EC 1.1.1.95), encoded by ERR1204049.contigs.RAST.CDS.2383.
- 3-phosphonatooxypyruvate(3-) + L-glutamate => 2-Oxoglutarate + O-Phospho-L-serine in the cytosol. Phosphoserine Transaminase (EC 2.6.1.52), encoded by ERR1204049.contigs.RAST.CDS.2382.
- Pyruvate + L-serine <=> L-alanine + 3-hydroxypyruvate in the cytosol. serine-pyruvate aminotransferase (EC 2.6.1.51), encoded by unknown gene and ERR1204049.contigs.RAST.CDS.3281.

Genes: ERR1204049.contigs.RAST.CDS.2413, ERR1204049.contigs.RAST.CDS.761, ERR1204049.contigs.RAST.CDS.2869, ERR1204049.contigs.RAST.CDS.1090, ERR1204049.contigs.RAST.CDS.2868, ERR1204049.contigs.RAST.CDS.68, ERR1204049.contigs.RAST.CDS.2383, ERR1204049.contigs.RAST.CDS.2382, ERR1204049.contigs.RAST.CDS.3281, ERR1204049.contigs.RAST.CDS.587, ERR1204049.contigs.RAST.CDS.2937, ERR1204049.contigs.RAST.CDS.3176, ERR1204049.contigs.RAST.CDS.2519, ERR1204049.contigs.RAST.CDS.1944